Others in Campylobacter jejuni subsp jejuni xy259
Subsystem of AGORA2 Campylobacter jejuni subsp jejuni xy259, a genome-scale metabolic model of Campylobacter jejuni subsp jejuni xy259, version 2.01. It holds 3 reactions and 4 genes.

1. NADPH protein-disulfide oxidoreductase (PRODTHLOX)
   Nicotinamide adenine dinucleotide phosphate + Protein dithiol ⇌ proton + Nicotinamide adenine dinucleotide phosphate - reduced + Protein disulfide  (cytosol)
   Genes: CJMHH1_RS00135

2. triphosphoribosyl-dephospho-CoA synthase (TPRDPCOAS)
   ATP + Dephospho-CoA + proton ⇌ Adenine + 2-(5-triphosphoribosyl)-3-dephospho-CoA  (cytosol)
   Genes: WP_002858427.1 or CJMHH1_RS02580

3. Peptide-methionine thioredoxin-disulfide S-oxidoreductase (TRDOXOX)
   Water + Peptide-L-methionine + Oxidized thioredoxin ⇌ Peptide-L-methionine (R)-S-oxide + Reduced thioredoxin  (cytosol)
   Genes: CJMHH1_RS05995